oleate biosynthesis IV (anaerobic) in an organism or community that the file does not name
Subsystem of B_wexlerae (DriesClose/Validation-PaRMMoSaHN), a genome-scale metabolic model of an organism or community that the file does not name. It holds 57 reactions and 8 genes.

1. Dodecanoyl-[acyl-carrier protein]:malonyl-CoA C-acyltransferase(decarboxylating, oxoacyl- and enoyl-reducing) (rxn05324_c0), EC 1.3.1.9
   H+ + NADH + (2E)-Dodecenoyl-[acp] -> NAD + Dodecanoyl-ACP  (cytosol)
   Genes: KMAKEL_01520 or KMAKEL_20850

2. dodecanoyl-[acyl-carrier-protein]:malonyl-[acyl-carrier-protein] C-acyltransferase (decarboxylating) (rxn05345_c0), EC 2.3.1.179, 2.3.1.41
   H+ + Dodecanoyl-ACP + Malonyl-acyl-carrierprotein- -> CO2 + 3-oxotetradecanoyl-acp + ACP  (cytosol)
   Genes: KMAKEL_15480 or KMAKEL_19550 or KMAKEL_19555 or KMAKEL_20850

3. (3R)-3-Hydroxytetradecanoyl-[acyl-carrier-protein]:NADP+ oxidoreductase (rxn05342_c0), EC 1.1.1.100
   NADP + HMA <-> H+ + NADPH + 3-oxotetradecanoyl-acp  (cytosol)
   Genes: KMAKEL_15475 or KMAKEL_20850 or KMAKEL_20910

4. (3R)-3-Hydroxybutanoyl-[acyl-carrier-protein] hydro-lyase (rxn05329_c0), EC 4.2.1.59, 4.2.1.58, 4.2.1.60, 4.2.1.61
   (R)-3-Hydroxybutanoyl-[acyl-carrier protein] -> H2O + But-2-enoyl-[acyl-carrier protein]  (cytosol)
   Genes: KMAKEL_15490

5. Butyryl-[acyl-carrier protein]:malonyl-CoA C-acyltransferase(decarboxylating, oxoacyl- and enoyl-reducing) (rxn05322_c0), EC 1.3.1.9
   H+ + NADH + But-2-enoyl-[acyl-carrier protein] -> NAD + Butyryl-ACP  (cytosol)
   Genes: KMAKEL_01520 or KMAKEL_20850

6. butyryl-[acyl-carrier protein]:malonyl-[acyl-carrier-protein] C-acyltransferase (decarboxylating) (rxn05346_c0), EC 2.3.1.179, 2.3.1.41
   H+ + Butyryl-ACP + Malonyl-acyl-carrierprotein- -> CO2 + 3-Oxohexanoyl-[acp] + ACP  (cytosol)
   Genes: KMAKEL_15480 or KMAKEL_19550 or KMAKEL_19555 or KMAKEL_20850

7. (3R)-3-Hydroxyhexanoyl-[acyl-carrier-protein]:NADP+ oxidoreductase (rxn05337_c0), EC 1.1.1.100
   NADP + D-3-Hydroxyhexanoyl-[acp] <-> H+ + NADPH + 3-Oxohexanoyl-[acp]  (cytosol)
   Genes: KMAKEL_15475 or KMAKEL_20850 or KMAKEL_20910

8. 3-hydroxyacyl-[acyl-carrier-protein] dehydratase (n-C4:0) (rxn07981_c0), EC 4.2.1.59, 4.2.1.58, 4.2.1.60, 4.2.1.61
   (R)-3-Hydroxyacyl-[acyl-carrier protein] <-> H2O + But-2-enoyl-[acyl-carrier protein]  (cytosol)
   Genes: KMAKEL_15490

9. (3R)-3-Hydroxybutanoyl-[acyl-carrier-protein] hydro-lyase (rxn05330_c0), EC 2.3.1.86
   D-3-Hydroxyhexanoyl-[acp] <-> H2O + (2E)-Hexenoyl-[acp]  (cytosol)
   Genes: KMAKEL_15490 or KMAKEL_20850

10. Hexanoyl-[acyl-carrier protein]:malonyl-CoA C-acyltransferase(decarboxylating, oxoacyl- and enoyl-reducing) (rxn05326_c0), EC 1.3.1.9
   H+ + NADH + (2E)-Hexenoyl-[acp] -> NAD + Hexanoyl-ACP  (cytosol)
   Genes: KMAKEL_01520 or KMAKEL_20850

11. hexanoyl-[acyl-carrier protein]:malonyl-[acyl-carrier-protein] C-acyltransferase (decarboxylating) (rxn05350_c0), EC 2.3.1.179, 2.3.1.41
   H+ + Hexanoyl-ACP + Malonyl-acyl-carrierprotein- -> CO2 + 3-oxooctanoyl-acp + ACP  (cytosol)
   Genes: KMAKEL_15480 or KMAKEL_19550 or KMAKEL_19555 or KMAKEL_20850

12. (3R)-3-Hydroxyoctanoyl-[acyl-carrier-protein]:NADP+ oxidoreductase (rxn05341_c0), EC 1.1.1.100
   NADP + (R)-3-Hydroxyoctanoyl-[acyl-carrier protein] <-> H+ + NADPH + 3-oxooctanoyl-acp  (cytosol)
   Genes: KMAKEL_15475 or KMAKEL_20850 or KMAKEL_20910

13. (3R)-3-Hydroxypalmitoyl-[acyl-carrier-protein] hydro-lyase (rxn05332_c0), EC 2.3.1.86
   R-3-hydroxypalmitoyl-acyl-carrierprotein- <-> H2O + (2E)-Hexadecenoyl-[acp]  (cytosol)
   Genes: KMAKEL_15490 or KMAKEL_20850

14. Hexadecanoyl-[acyl-carrier protein]:malonyl-CoA C-acyltransferase(decarboxylating, oxoacyl- and enoyl-reducing) (rxn05328_c0), EC 1.3.1.9
   H+ + NADH + (2E)-Hexadecenoyl-[acp] -> NAD + hexadecanoyl-acp  (cytosol)
   Genes: KMAKEL_01520 or KMAKEL_20850

15. trans hexadecenoyl-[acp] reductase (rxn08392_c0), EC 1.3.1.9
   H+ + NADH + (2E)-Hexadecenoyl-[acp] -> NAD + Palmitoyl-ACP  (cytosol)
   Genes: KMAKEL_01520

16. 3-oxoacyl-[acyl-carrier-protein] synthase (n-C18:0) (rxn08001_c0), EC 2.3.1.179, 2.3.1.41
   H+ + Malonyl-acyl-carrierprotein- + Palmitoyl-ACP -> CO2 + ACP + 3-Oxooctadecanoyl-[acyl-carrier protein]  (cytosol)
   Genes: KMAKEL_15480 or KMAKEL_19550 or KMAKEL_19555

17. 3-oxoacyl-[acyl-carrier-protein] reductase (n-C18:0) (rxn07992_c0), EC 1.1.1.100
   H+ + NADPH + 3-Oxooctadecanoyl-[acyl-carrier protein] <-> NADP + R-3-Hydroxyoctadecanoyl-acyl-carrierprotein-  (cytosol)
   Genes: KMAKEL_15475 or KMAKEL_20910

18. 3-hydroxyacyl-[acyl-carrier-protein] dehydratase (n-C18:0) (rxn07979_c0), EC 4.2.1.59, 4.2.1.58, 4.2.1.60, 4.2.1.61
   R-3-Hydroxyoctadecanoyl-acyl-carrierprotein- -> H2O + trans-octadec-2-enoyl-[acyl-carrier protein]  (cytosol)
   Genes: KMAKEL_15490

19. (3R)-3-Hydroxybutanoyl-[acyl-carrier-protein] hydro-lyase (rxn05334_c0), EC 2.3.1.86
   (R)-3-Hydroxyoctanoyl-[acyl-carrier protein] -> H2O + (2E)-Octenoyl-[acp]  (cytosol)
   Genes: KMAKEL_15490 or KMAKEL_20850

20. Octanoyl-[acyl-carrier protein]:malonyl-CoA C-acyltransferase(decarboxylating, oxoacyl- and enoyl-reducing) (rxn05325_c0), EC 1.3.1.9
   H+ + NADH + (2E)-Octenoyl-[acp] -> NAD + Octanoyl-ACP  (cytosol)
   Genes: KMAKEL_01520 or KMAKEL_20850

21. Octanoyl-[acyl-carrier protein]:malonyl-[acyl-carrier-protein] C-acyltransferase (decarboxylating) (rxn05343_c0), EC 2.3.1.179, 2.3.1.41
   H+ + Octanoyl-ACP + Malonyl-acyl-carrierprotein- -> CO2 + 3-oxodecanoyl-acp + ACP  (cytosol)
   Genes: KMAKEL_15480 or KMAKEL_19550 or KMAKEL_19555 or KMAKEL_20850

22. (3R)-3-Hydroxydecanoyl-[acyl-carrier-protein]:NADP+ oxidoreductase (rxn05338_c0), EC 1.1.1.100
   H+ + NADPH + 3-oxodecanoyl-acp -> NADP + (R)-3-Hydroxydecanoyl-[acyl-carrier protein]  (cytosol)
   Genes: KMAKEL_15475 or KMAKEL_20850 or KMAKEL_20910

23. (3R)-3-Hydroxybutanoyl-[acyl-carrier-protein] hydro-lyase (rxn05333_c0), EC 2.3.1.86
   (R)-3-Hydroxydecanoyl-[acyl-carrier protein] <-> H2O + (2E)-Decenoyl-[acp]  (cytosol)
   Genes: KMAKEL_15490 or KMAKEL_20850

24. Decanoyl-[acyl-carrier protein]:malonyl-CoA C-acyltransferase(decarboxylating, oxoacyl- and enoyl-reducing) (rxn05327_c0), EC 1.3.1.9
   H+ + NADH + (2E)-Decenoyl-[acp] -> NAD + Decanoyl-ACP  (cytosol)
   Genes: KMAKEL_01520 or KMAKEL_20850

25. Decanoyl-[acyl-carrier protein]:malonyl-[acyl-carrier-protein] C-acyltransferase (decarboxylating) (rxn05348_c0), EC 2.3.1.179, 2.3.1.41
   H+ + Decanoyl-ACP + Malonyl-acyl-carrierprotein- -> CO2 + 3-oxododecanoyl-acp + ACP  (cytosol)
   Genes: KMAKEL_15480 or KMAKEL_19550 or KMAKEL_19555 or KMAKEL_20850

26. (3R)-3-Hydroxydodecanoyl-[acyl-carrier-protein]:NADP+ oxidoreductase (rxn05340_c0), EC 1.1.1.100
   NADP + D-3-Hydroxydodecanoyl-[acp] <-> H+ + NADPH + 3-oxododecanoyl-acp  (cytosol)
   Genes: KMAKEL_15475 or KMAKEL_20850 or KMAKEL_20910

27. (3R)-3-Hydroxypalmitoyl-[acyl-carrier-protein] hydro-lyase (rxn05335_c0), EC 2.3.1.86
   HMA <-> H2O + (2E)-Tetradecenoyl-[acp]  (cytosol)
   Genes: KMAKEL_15490 or KMAKEL_20850

28. Tetradecanoyl-[acyl-carrier protein]:malonyl-CoA C-acyltransferase(decarboxylating, oxoacyl- and enoyl-reducing) (rxn05323_c0), EC 1.3.1.9
   H+ + NADH + (2E)-Tetradecenoyl-[acp] -> NAD + Myristoyl-ACP  (cytosol)
   Genes: KMAKEL_01520 or KMAKEL_20850

29. Tetradecanoyl-[acyl-carrier protein]:malonyl-[acyl-carrier-protein] C-acyltransferase (decarboxylating) (rxn05344_c0), EC 2.3.1.179, 2.3.1.41
   H+ + Myristoyl-ACP + Malonyl-acyl-carrierprotein- -> CO2 + 3-oxohexadecanoyl-acp + ACP  (cytosol)
   Genes: KMAKEL_15480 or KMAKEL_19550 or KMAKEL_19555 or KMAKEL_20850

30. (3R)-3-Hydroxypalmitoyl-[acyl-carrier-protein]:NADP+ oxidoreductase (rxn05336_c0), EC 1.1.1.100
   NADP + R-3-hydroxypalmitoyl-acyl-carrierprotein- <-> H+ + NADPH + 3-oxohexadecanoyl-acp  (cytosol)
   Genes: KMAKEL_15475 or KMAKEL_20850 or KMAKEL_20910

31. (3R)-3-Hydroxybutanoyl-[acyl-carrier protein]:NADP+ oxidoreductase (rxn05339_c0), EC 1.1.1.100
   NADP + (R)-3-Hydroxybutanoyl-[acyl-carrier protein] <-> H+ + NADPH + Acetoacetyl-ACP  (cytosol)
   Genes: KMAKEL_15475 or KMAKEL_20850 or KMAKEL_20910

32. acyl-[acyl-carrier-protein]:NAD+ oxidoreductase (rxn05994_c0), EC 1.3.1.9
   H+ + NADH + trans-2,3-Dehydroacyl-[acyl-carrier protein] -> NAD + Acyl-[acyl-carrier protein]  (cytosol)
   Genes: KMAKEL_01520

33. (3R)-3-Hydroxypalmitoyl-[acyl-carrier protein] hydro-lyase (rxn06698_c0), EC 4.2.1.59, 4.2.1.58, 4.2.1.60, 4.2.1.61
   R-3-hydroxypalmitoyl-acyl-carrierprotein- <-> H2O + 2-Hexadecenoyl-[acyl-carrier protein]  (cytosol)
   Genes: KMAKEL_15490

34. rxn07579 (rxn07579_c0), EC 1.3.1.9
   H+ + NADH + (2E)-Octadecenoyl-[acp] -> NAD + Stearoyl-[acyl-carrier protein]  (cytosol)
   Genes: KMAKEL_01520

35. 3-oxoacyl-[acyl-carrier-protein] synthase (n-C12:1) (rxn07997_c0), EC 2.3.1.179, 2.3.1.41
   H+ + Malonyl-acyl-carrierprotein- + cis-dec-3-enoyl-[acyl-carrier protein] -> CO2 + ACP + 3-oxo-cis-dodec-5-enoyl-[acyl-carrier protein]  (cytosol)
   Genes: KMAKEL_15480 or KMAKEL_19550 or KMAKEL_19555

36. 3-oxoacyl-[acyl-carrier-protein] reductase (n-C12:1) (rxn07987_c0), EC 1.1.1.100
   H+ + NADPH + 3-oxo-cis-dodec-5-enoyl-[acyl-carrier protein] <-> NADP + (R)-3-hydroxy-cis-dodec-5-enoyl-[acyl-carrier protein]  (cytosol)
   Genes: KMAKEL_15475 or KMAKEL_20910

37. 3-hydroxyacyl-[acyl-carrier-protein] dehydratase (n-C12:1) (rxn07976_c0), EC 4.2.1.59, 4.2.1.58, 4.2.1.60, 4.2.1.61
   (R)-3-hydroxy-cis-dodec-5-enoyl-[acyl-carrier protein] -> H2O + trans-3-cis-5-dodecenoyl-[acyl-carrier protein]  (cytosol)
   Genes: KMAKEL_15490

38. enoyl-[acyl-carrier-protein] reductase (NADH) (n-C12:1) (rxn08386_c0), EC 1.3.1.9
   H+ + NADH + trans-3-cis-5-dodecenoyl-[acyl-carrier protein] <-> NAD + cis-dodec-5-enoyl-[acyl-carrier protein]  (cytosol)
   Genes: KMAKEL_01520

39. 3-oxoacyl-[acyl-carrier-protein] synthase (n-C14:1) (rxn07998_c0), EC 2.3.1.179, 2.3.1.41
   H+ + Malonyl-acyl-carrierprotein- + cis-dodec-5-enoyl-[acyl-carrier protein] -> CO2 + ACP + 3-oxo-cis-myristol-7-eoyl-[acyl-carrier protein]  (cytosol)
   Genes: KMAKEL_15480 or KMAKEL_19550 or KMAKEL_19555

40. 3-oxoacyl-[acyl-carrier-protein] reductase (n-C14:1) (rxn07989_c0), EC 1.1.1.100
   H+ + NADPH + 3-oxo-cis-myristol-7-eoyl-[acyl-carrier protein] <-> NADP + (R)-3-hydroxy-cis-myristol-7-eoyl-[acyl-carrier protein]  (cytosol)
   Genes: KMAKEL_15475 or KMAKEL_20910

41. 3-hydroxyacyl-[acyl-carrier-protein] dehydratase (n-C14:1) (rxn07977_c0), EC 4.2.1.59, 4.2.1.58, 4.2.1.60, 4.2.1.61
   (R)-3-hydroxy-cis-myristol-7-eoyl-[acyl-carrier protein] -> H2O + trans-3-cis-7-myristoleoyl-[acyl-carrier protein]  (cytosol)
   Genes: KMAKEL_15490

42. enoyl-[acyl-carrier-protein] reductase (NADH) (n-C14:1) (rxn08390_c0), EC 1.3.1.9
   H+ + NADH + trans-3-cis-7-myristoleoyl-[acyl-carrier protein] <-> NAD + Tetradecenoyl-ACP  (cytosol)
   Genes: KMAKEL_01520

43. 3-oxoacyl-[acyl-carrier-protein] synthase (n-C16:1) (rxn08000_c0), EC 2.3.1.179, 2.3.1.41
   H+ + Malonyl-acyl-carrierprotein- + Tetradecenoyl-ACP -> CO2 + ACP + 3-oxo-cis-palm-9-eoyl-[acyl-carrier protein]  (cytosol)
   Genes: KMAKEL_15480 or KMAKEL_19550 or KMAKEL_19555

44. 3-oxoacyl-[acyl-carrier-protein] reductase (n-C16:1) (rxn07991_c0), EC 1.1.1.100
   H+ + NADPH + 3-oxo-cis-palm-9-eoyl-[acyl-carrier protein] <-> NADP + (R)-3-hydroxy-cis-palm-9-eoyl-[acyl-carrier protein]  (cytosol)
   Genes: KMAKEL_15475 or KMAKEL_20910

45. 3-hydroxyacyl-[acyl-carrier-protein] dehydratase (n-C16:1) (rxn07978_c0), EC 4.2.1.59, 4.2.1.58, 4.2.1.60, 4.2.1.61
   (R)-3-hydroxy-cis-palm-9-eoyl-[acyl-carrier protein] -> H2O + trans-3-cis-9-palmitoleoyl-[acyl-carrier protein]  (cytosol)
   Genes: KMAKEL_15490

46. enoyl-[acyl-carrier-protein] reductase (NADH) (n-C16:1) (rxn08394_c0), EC 1.3.1.9
   H+ + NADH + trans-3-cis-9-palmitoleoyl-[acyl-carrier protein] <-> NAD + Hexadecenoyl-ACP  (cytosol)
   Genes: KMAKEL_01520

47. 3-oxoacyl-[acyl-carrier-protein] synthase (n-C18:1) (rxn08002_c0), EC 2.3.1.179, 2.3.1.41
   H+ + Malonyl-acyl-carrierprotein- + Hexadecenoyl-ACP -> CO2 + ACP + 3-oxo-cis-vacc-11-enoyl-[acyl-carrier protein]  (cytosol)
   Genes: KMAKEL_15480 or KMAKEL_19550 or KMAKEL_19555

48. 3-oxoacyl-[acyl-carrier-protein] reductase (n-C18:1) (rxn07993_c0), EC 1.1.1.100
   H+ + NADPH + 3-oxo-cis-vacc-11-enoyl-[acyl-carrier protein] <-> NADP + (R)-3-hydroxy-cis-vacc-11-enoyl-[acyl-carrier protein]  (cytosol)
   Genes: KMAKEL_15475 or KMAKEL_20910

49. 3-hydroxyacyl-[acyl-carrier-protein] dehydratase (n-C18:1) (rxn07980_c0), EC 4.2.1.59, 4.2.1.58, 4.2.1.60, 4.2.1.61
   (R)-3-hydroxy-cis-vacc-11-enoyl-[acyl-carrier protein] -> H2O + trans-3-cis-11-vacceoyl-[acyl-carrier protein]  (cytosol)
   Genes: KMAKEL_15490

50. enoyl-[acyl-carrier-protein] reductase (NADH) (n-C18:1) (rxn08398_c0), EC 1.3.1.9
   H+ + NADH + trans-3-cis-11-vacceoyl-[acyl-carrier protein] <-> NAD + Octadecenoyl-ACP  (cytosol)
   Genes: KMAKEL_01520

51. b-ketoacyl synthetase (Iso-C14:0) (rxn13667_c0), EC 2.3.1.179, 2.3.1.41
   12 H+ + 8 NADPH + 4 Malonyl-acyl-carrierprotein- + Iso-C6:0 ACP -> 4 H2O + 4 CO2 + 8 NADP + 4 ACP + Iso-C14:0 ACP  (cytosol)
   Genes: KMAKEL_15480 or KMAKEL_19550 or KMAKEL_19555

52. b-ketoacyl synthetase (Iso-C15:0) (rxn13668_c0), EC 2.3.1.179, 2.3.1.41
   12 H+ + 8 NADPH + 4 Malonyl-acyl-carrierprotein- + Iso-C7:0 ACP -> 4 H2O + 4 CO2 + 8 NADP + 4 ACP + iso-C15:0 ACP  (cytosol)
   Genes: KMAKEL_15480 or KMAKEL_19550 or KMAKEL_19555

53. b-ketoacyl synthetase (C15:0) (rxn13669_c0), EC 2.3.1.179, 2.3.1.41
   15 H+ + 10 NADPH + 5 Malonyl-acyl-carrierprotein- + Fatty Acid (n-C5:0 ACP) -> 5 H2O + 5 CO2 + 10 NADP + 5 ACP + pentadecanoyl-ACP (n-C15:0ACP)  (cytosol)
   Genes: KMAKEL_15480 or KMAKEL_19550 or KMAKEL_19555

54. b-ketoacyl synthetase (Iso-C16:0) (rxn13671_c0), EC 2.3.1.179, 2.3.1.41
   15 H+ + 10 NADPH + 5 Malonyl-acyl-carrierprotein- + Iso-C6:0 ACP -> 5 H2O + 5 CO2 + 10 NADP + 5 ACP + Iso-C16:0 ACP  (cytosol)
   Genes: KMAKEL_15480 or KMAKEL_19550 or KMAKEL_19555

55. b-ketoacyl synthetase (C17:0) (rxn13673_c0), EC 2.3.1.179, 2.3.1.41
   18 H+ + 12 NADPH + 6 Malonyl-acyl-carrierprotein- + Fatty Acid (n-C5:0 ACP) -> 6 H2O + 6 CO2 + 12 NADP + 6 ACP + heptadecanoyl-ACP (n-C17:0ACP)  (cytosol)
   Genes: KMAKEL_15480 or KMAKEL_19550 or KMAKEL_19555

56. MALONYL-ACPDECARBOX-RXN (rxn27984_c0), EC 2.3.1.179, 2.3.1.41
   H+ + Malonyl-acyl-carrierprotein- -> CO2 + Acetyl-ACP  (cytosol)
   Genes: KMAKEL_15480 or KMAKEL_19550 or KMAKEL_19555

57. Acyl-[acyl-carrier-protein]:malonyl-[acyl-carrier-protein] C-acyltransferase (decarboxylating) (rxn05347_c0), EC 2.3.1.179, 2.3.1.41
   H+ + Malonyl-acyl-carrierprotein- + Acetyl-ACP -> CO2 + Acetoacetyl-ACP + ACP  (cytosol)
   Genes: KMAKEL_15480 or KMAKEL_19550 or KMAKEL_19555 or KMAKEL_20850

Genes: KMAKEL_01520, KMAKEL_20850, KMAKEL_15490, KMAKEL_15475, KMAKEL_20910, KMAKEL_15480, KMAKEL_19550, KMAKEL_19555